Pathway: Fatty acid metabolism - Chryseobacterium carnipullorum
KEGG pathway ccau01212
Organism: Chryseobacterium carnipullorum (Prokaryotes > Bacteria > Bacteroidota > Chryseobacterium)
Derived from the reference map by orthology, which does not show that the pathway is active here.
Class: Pathway map

Fatty acid biosynthesis, elongation (module M00083, complete in this genome):
1. Acetyl-[acyl-carrier protein] + Malonyl-[acyl-carrier protein] => Acetoacetyl-[acp]. Acetyl-[acyl-carrier protein] + Malonyl-[acyl-carrier protein] <=> Acetoacetyl-[acp] + CO2 + Acyl-carrier protein (R04355, EC 2.3.1.179, 2.3.1.41). Catalysed by 3-oxoacyl-[acyl-carrier-protein] synthase I: EG346_08175; 3-oxoacyl-[acyl-carrier-protein] synthase II: fabF (EG346_05090), EG346_05650, EG346_05660, EG346_08255, fabF (EG346_09375).
2. Acetoacetyl-[acp] => (3R)-3-Hydroxybutanoyl-[acyl-carrier protein]. (3R)-3-Hydroxybutanoyl-[acyl-carrier protein] + NADP+ <=> Acetoacetyl-[acp] + NADPH + H+ (R04533, EC 1.1.1.100). Catalysed by 3-oxoacyl-[acyl-carrier protein] reductase: EG346_05655, fabG (EG346_06430), fabG (EG346_08170), EG346_17285, EG346_21695.
3. (3R)-3-Hydroxybutanoyl-[acyl-carrier protein] => But-2-enoyl-[acyl-carrier protein]. (3R)-3-Hydroxybutanoyl-[acyl-carrier protein] <=> But-2-enoyl-[acyl-carrier protein] + H2O (R04428, EC 4.2.1.59). Catalysed by 3-hydroxyacyl-[acyl-carrier-protein] dehydratase: EG346_05665, EG346_08225, EG346_08310; UDP-3-O-[3-hydroxymyristoyl] N-acetylglucosamine deacetylase / 3-hydroxyacyl-[acyl-carrier-protein] dehydratase: EG346_11985.
4. But-2-enoyl-[acyl-carrier protein] => Butyryl-[acp]. Butyryl-[acp] + NAD+ <=> But-2-enoyl-[acyl-carrier protein] + NADH + H+ (R04429, EC 1.3.1.9). Catalysed by enoyl-[acyl-carrier protein] reductase I: EG346_20745; enoyl-[acyl-carrier protein] reductase II: EG346_24260. Alternatively: Butyryl-[acp] + NADP+ <=> But-2-enoyl-[acyl-carrier protein] + NADPH + H+ (R04430, EC 1.3.1.10). Catalysed by enoyl-[acyl-carrier protein] reductase I: EG346_20745.
5. Butyryl-[acp] + Malonyl-[acyl-carrier protein] => 3-Oxohexanoyl-[acp]. Butyryl-[acp] + Malonyl-[acyl-carrier protein] <=> 3-Oxohexanoyl-[acp] + CO2 + Acyl-carrier protein (R04952, EC 2.3.1.179, 2.3.1.41). Catalysed by 3-oxoacyl-[acyl-carrier-protein] synthase I: EG346_08175; 3-oxoacyl-[acyl-carrier-protein] synthase II: fabF, EG346_05650, EG346_05660, EG346_08255.
6. 3-Oxohexanoyl-[acp] => (3R)-3-Hydroxyhexanoyl-[acyl-carrier protein]. (3R)-3-Hydroxyhexanoyl-[acyl-carrier protein] + NADP+ <=> 3-Oxohexanoyl-[acp] + NADPH + H+ (R04953, EC 1.1.1.100). Catalysed by 3-oxoacyl-[acyl-carrier protein] reductase: EG346_05655, fabG, EG346_17285, EG346_21695.
7. (3R)-3-Hydroxyhexanoyl-[acyl-carrier protein] => trans-Hex-2-enoyl-[acp]. (3R)-3-Hydroxyhexanoyl-[acyl-carrier protein] <=> trans-Hex-2-enoyl-[acp] + H2O (R04954, EC 4.2.1.59). Catalysed by 3-hydroxyacyl-[acyl-carrier-protein] dehydratase: EG346_05665, EG346_08225, EG346_08310; UDP-3-O-[3-hydroxymyristoyl] N-acetylglucosamine deacetylase / 3-hydroxyacyl-[acyl-carrier-protein] dehydratase: EG346_11985.
8. trans-Hex-2-enoyl-[acp] => Hexanoyl-[acp]. Hexanoyl-[acp] + NAD+ <=> trans-Hex-2-enoyl-[acp] + NADH + H+ (R04955, EC 1.3.1.9). Catalysed by enoyl-[acyl-carrier protein] reductase I: EG346_20745; enoyl-[acyl-carrier protein] reductase II: EG346_24260. Alternatively: Hexanoyl-[acp] + NADP+ <=> trans-Hex-2-enoyl-[acp] + NADPH + H+ (R04956, EC 1.3.1.10). Catalysed by enoyl-[acyl-carrier protein] reductase I: EG346_20745.
9. Hexanoyl-[acp] + Malonyl-[acyl-carrier protein] => 3-Oxooctanoyl-[acp]. Hexanoyl-[acp] + Malonyl-[acyl-carrier protein] <=> 3-Oxooctanoyl-[acp] + CO2 + Acyl-carrier protein (R04957, EC 2.3.1.179, 2.3.1.41). Catalysed by 3-oxoacyl-[acyl-carrier-protein] synthase I: EG346_08175; 3-oxoacyl-[acyl-carrier-protein] synthase II: fabF, EG346_05650, EG346_05660, EG346_08255.
10. 3-Oxooctanoyl-[acp] => (3R)-3-Hydroxyoctanoyl-[acyl-carrier protein]. (3R)-3-Hydroxyoctanoyl-[acyl-carrier protein] + NADP+ <=> 3-Oxooctanoyl-[acp] + NADPH + H+ (R04536, EC 1.1.1.100). Catalysed by 3-oxoacyl-[acyl-carrier protein] reductase: EG346_05655, fabG, EG346_17285, EG346_21695.
11. (3R)-3-Hydroxyoctanoyl-[acyl-carrier protein] => trans-Oct-2-enoyl-[acp]. (3R)-3-Hydroxyoctanoyl-[acyl-carrier protein] <=> trans-Oct-2-enoyl-[acp] + H2O (R04537, EC 4.2.1.59). Catalysed by 3-hydroxyacyl-[acyl-carrier-protein] dehydratase: EG346_05665, EG346_08225, EG346_08310; UDP-3-O-[3-hydroxymyristoyl] N-acetylglucosamine deacetylase / 3-hydroxyacyl-[acyl-carrier-protein] dehydratase: EG346_11985.
12. trans-Oct-2-enoyl-[acp] => Octanoyl-[acp]. Octanoyl-[acp] + NAD+ <=> trans-Oct-2-enoyl-[acp] + NADH + H+ (R04958, EC 1.3.1.9). Catalysed by enoyl-[acyl-carrier protein] reductase I: EG346_20745; enoyl-[acyl-carrier protein] reductase II: EG346_24260. Alternatively: Octanoyl-[acp] + NADP+ <=> trans-Oct-2-enoyl-[acp] + NADPH + H+ (R04959, EC 1.3.1.10). Catalysed by enoyl-[acyl-carrier protein] reductase I: EG346_20745.
13. Octanoyl-[acp] + Malonyl-[acyl-carrier protein] => 3-Oxodecanoyl-[acp]. Octanoyl-[acp] + Malonyl-[acyl-carrier protein] <=> 3-Oxodecanoyl-[acp] + CO2 + Acyl-carrier protein (R04960, EC 2.3.1.179, 2.3.1.41). Catalysed by 3-oxoacyl-[acyl-carrier-protein] synthase I: EG346_08175; 3-oxoacyl-[acyl-carrier-protein] synthase II: fabF, EG346_05650, EG346_05660, EG346_08255.
14. 3-Oxodecanoyl-[acp] => (3R)-3-Hydroxydecanoyl-[acyl-carrier protein]. (3R)-3-Hydroxydecanoyl-[acyl-carrier protein] + NADP+ <=> 3-Oxodecanoyl-[acp] + NADPH (R04534, EC 1.1.1.100). Catalysed by 3-oxoacyl-[acyl-carrier protein] reductase: EG346_05655, fabG, EG346_17285, EG346_21695.
15. (3R)-3-Hydroxydecanoyl-[acyl-carrier protein] => trans-Dec-2-enoyl-[acp]. (3R)-3-Hydroxydecanoyl-[acyl-carrier protein] <=> trans-Dec-2-enoyl-[acp] + H2O (R04535, EC 4.2.1.59). Catalysed by 3-hydroxyacyl-[acyl-carrier-protein] dehydratase: EG346_05665, EG346_08225, EG346_08310; UDP-3-O-[3-hydroxymyristoyl] N-acetylglucosamine deacetylase / 3-hydroxyacyl-[acyl-carrier-protein] dehydratase: EG346_11985.
16. trans-Dec-2-enoyl-[acp] => Decanoyl-[acp]. Decanoyl-[acp] + NAD+ <=> trans-Dec-2-enoyl-[acp] + NADH + H+ (R04961, EC 1.3.1.9). Catalysed by enoyl-[acyl-carrier protein] reductase I: EG346_20745; enoyl-[acyl-carrier protein] reductase II: EG346_24260. Alternatively: Decanoyl-[acp] + NADP+ <=> trans-Dec-2-enoyl-[acp] + NADPH + H+ (R04962, EC 1.3.1.10). Catalysed by enoyl-[acyl-carrier protein] reductase I: EG346_20745.
17. Decanoyl-[acp] + Malonyl-[acyl-carrier protein] => 3-Oxododecanoyl-[acp]. Decanoyl-[acp] + Malonyl-[acyl-carrier protein] <=> 3-Oxododecanoyl-[acp] + CO2 + Acyl-carrier protein (R04963, EC 2.3.1.179, 2.3.1.41). Catalysed by 3-oxoacyl-[acyl-carrier-protein] synthase I: EG346_08175; 3-oxoacyl-[acyl-carrier-protein] synthase II: fabF, EG346_05650, EG346_05660, EG346_08255.
18. 3-Oxododecanoyl-[acp] => (3R)-3-Hydroxydodecanoyl-[acyl-carrier protein]. (3R)-3-Hydroxydodecanoyl-[acyl-carrier protein] + NADP+ <=> 3-Oxododecanoyl-[acp] + NADPH + H+ (R04964, EC 1.1.1.100). Catalysed by 3-oxoacyl-[acyl-carrier protein] reductase: EG346_05655, fabG, EG346_17285, EG346_21695.
19. (3R)-3-Hydroxydodecanoyl-[acyl-carrier protein] => trans-Dodec-2-enoyl-[acp]. (3R)-3-Hydroxydodecanoyl-[acyl-carrier protein] <=> trans-Dodec-2-enoyl-[acp] + H2O (R04965, EC 4.2.1.59). Catalysed by 3-hydroxyacyl-[acyl-carrier-protein] dehydratase: EG346_05665, EG346_08225, EG346_08310; UDP-3-O-[3-hydroxymyristoyl] N-acetylglucosamine deacetylase / 3-hydroxyacyl-[acyl-carrier-protein] dehydratase: EG346_11985.
20. trans-Dodec-2-enoyl-[acp] => Dodecanoyl-[acyl-carrier protein]. Dodecanoyl-[acyl-carrier protein] + NAD+ <=> trans-Dodec-2-enoyl-[acp] + NADH + H+ (R04724, EC 1.3.1.9). Catalysed by enoyl-[acyl-carrier protein] reductase I: EG346_20745; enoyl-[acyl-carrier protein] reductase II: EG346_24260. Alternatively: Dodecanoyl-[acyl-carrier protein] + NADP+ <=> trans-Dodec-2-enoyl-[acp] + NADPH + H+ (R04725, EC 1.3.1.10). Catalysed by enoyl-[acyl-carrier protein] reductase I: EG346_20745.
21. Dodecanoyl-[acyl-carrier protein] + Malonyl-[acyl-carrier protein] => 3-Oxotetradecanoyl-[acp]. Dodecanoyl-[acyl-carrier protein] + Malonyl-[acyl-carrier protein] <=> 3-Oxotetradecanoyl-[acp] + CO2 + Acyl-carrier protein (R04726, EC 2.3.1.179, 2.3.1.41). Catalysed by 3-oxoacyl-[acyl-carrier-protein] synthase I: EG346_08175; 3-oxoacyl-[acyl-carrier-protein] synthase II: fabF, EG346_05650, EG346_05660, EG346_08255.
22. 3-Oxotetradecanoyl-[acp] => (3R)-3-Hydroxytetradecanoyl-[acyl-carrier protein]. (3R)-3-Hydroxytetradecanoyl-[acyl-carrier protein] + NADP+ <=> 3-Oxotetradecanoyl-[acp] + NADPH + H+ (R04566, EC 1.1.1.100). Catalysed by 3-oxoacyl-[acyl-carrier protein] reductase: EG346_05655, fabG, EG346_17285, EG346_21695.
23. (3R)-3-Hydroxytetradecanoyl-[acyl-carrier protein] => trans-Tetradec-2-enoyl-[acp]. (3R)-3-Hydroxytetradecanoyl-[acyl-carrier protein] <=> trans-Tetradec-2-enoyl-[acp] + H2O (R04568, EC 4.2.1.59). Catalysed by 3-hydroxyacyl-[acyl-carrier-protein] dehydratase: EG346_05665, EG346_08225, EG346_08310; UDP-3-O-[3-hydroxymyristoyl] N-acetylglucosamine deacetylase / 3-hydroxyacyl-[acyl-carrier-protein] dehydratase: EG346_11985.
24. trans-Tetradec-2-enoyl-[acp] => Tetradecanoyl-[acp]. Tetradecanoyl-[acp] + NAD+ <=> trans-Tetradec-2-enoyl-[acp] + NADH + H+ (R04966, EC 1.3.1.9). Catalysed by enoyl-[acyl-carrier protein] reductase I: EG346_20745; enoyl-[acyl-carrier protein] reductase II: EG346_24260. Alternatively: Tetradecanoyl-[acp] + NADP+ <=> trans-Tetradec-2-enoyl-[acp] + NADPH + H+ (R04967, EC 1.3.1.10). Catalysed by enoyl-[acyl-carrier protein] reductase I: EG346_20745.
25. Tetradecanoyl-[acp] + Malonyl-[acyl-carrier protein] => 3-Oxohexadecanoyl-[acp]. Tetradecanoyl-[acp] + Malonyl-[acyl-carrier protein] <=> 3-Oxohexadecanoyl-[acp] + CO2 + Acyl-carrier protein (R04968, EC 2.3.1.179, 2.3.1.41). Catalysed by 3-oxoacyl-[acyl-carrier-protein] synthase I: EG346_08175; 3-oxoacyl-[acyl-carrier-protein] synthase II: fabF, EG346_05650, EG346_05660, EG346_08255.
26. 3-Oxohexadecanoyl-[acp] => (3R)-3-Hydroxypalmitoyl-[acyl-carrier protein]. (3R)-3-Hydroxypalmitoyl-[acyl-carrier protein] + NADP+ <=> 3-Oxohexadecanoyl-[acp] + NADPH + H+ (R04543, EC 1.1.1.100). Catalysed by 3-oxoacyl-[acyl-carrier protein] reductase: EG346_05655, fabG, EG346_17285, EG346_21695.
27. (3R)-3-Hydroxypalmitoyl-[acyl-carrier protein] => trans-Hexadec-2-enoyl-[acp]. (3R)-3-Hydroxypalmitoyl-[acyl-carrier protein] <=> trans-Hexadec-2-enoyl-[acp] + H2O (R04544, EC 4.2.1.59). Catalysed by 3-hydroxyacyl-[acyl-carrier-protein] dehydratase: EG346_05665, EG346_08225, EG346_08310; UDP-3-O-[3-hydroxymyristoyl] N-acetylglucosamine deacetylase / 3-hydroxyacyl-[acyl-carrier-protein] dehydratase: EG346_11985.
28. trans-Hexadec-2-enoyl-[acp] => Hexadecanoyl-[acp]. Hexadecanoyl-[acp] + NAD+ <=> trans-Hexadec-2-enoyl-[acp] + NADH + H+ (R04969, EC 1.3.1.9). Catalysed by enoyl-[acyl-carrier protein] reductase I: EG346_20745; enoyl-[acyl-carrier protein] reductase II: EG346_24260. Alternatively: Hexadecanoyl-[acp] + NADP+ <=> trans-Hexadec-2-enoyl-[acp] + NADPH + H+ (R04970, EC 1.3.1.10). Catalysed by enoyl-[acyl-carrier protein] reductase I: EG346_20745.

Fatty acid biosynthesis, initiation (module M00082, complete in this genome):
1. Acetyl-CoA => Malonyl-CoA. ATP + Acetyl-CoA + HCO3- <=> ADP + Orthophosphate + Malonyl-CoA (R00742, EC 6.4.1.2). Catalysed by acetyl-CoA carboxylase, biotin carboxylase subunit: accC (EG346_08875); acetyl-CoA carboxylase carboxyl transferase subunit alpha: EG346_08810; acetyl-CoA carboxylase carboxyl transferase subunit beta: accD (EG346_06200); acetyl-CoA carboxylase biotin carboxyl carrier protein: accB (EG346_08880).
2. Malonyl-CoA => Malonyl-[acyl-carrier protein]. Malonyl-CoA + Acyl-carrier protein <=> CoA + Malonyl-[acyl-carrier protein] (R01626, EC 2.3.1.39). Catalysed by [acyl-carrier-protein] S-malonyltransferase: fabD (EG346_04325).
3. From the substrate of step 1: Acetyl-CoA => Acetyl-[acyl-carrier protein]. Reaction R01624. No gene is listed for this step.
4. Acetyl-[acyl-carrier protein] + Malonyl-[acyl-carrier protein] => Acetoacetyl-[acp]. Reaction R04355 (EG346_08175, fabF, EG346_05650, EG346_05660, EG346_08255), as in step 1 of module M00083.
  Alternative to steps 3-4: Acetyl-CoA + Malonyl-[acyl-carrier protein] => Acetoacetyl-[acp]. Acetyl-CoA + Malonyl-[acyl-carrier protein] <=> Acetoacetyl-[acp] + CoA + CO2 (R10707, EC 2.3.1.180). Catalysed by 3-oxoacyl-[acyl-carrier-protein] synthase III: EG346_04595, EG346_08320, EG346_13915, EG346_20385, EG346_22805.

Further reactions:
  (S)-3-Hydroxyhexadecanoyl-CoA <=> 3-Oxopalmitoyl-CoA. (S)-3-Hydroxyhexadecanoyl-CoA + NAD+ <=> 3-Oxopalmitoyl-CoA + NADH + H+ (R04737, EC 1.1.1.35). Catalysed by 3-hydroxyacyl-CoA dehydrogenase: EG346_20285.
  3-Oxopalmitoyl-CoA <=> Tetradecanoyl-CoA + Acetyl-CoA. Tetradecanoyl-CoA + Acetyl-CoA <=> CoA + 3-Oxopalmitoyl-CoA (R03991, EC 2.3.1.16). Catalysed by acetyl-CoA acyltransferase: EG346_20295.
  (S)-3-Hydroxytetradecanoyl-CoA <=> 3-Oxotetradecanoyl-CoA. (S)-3-Hydroxytetradecanoyl-CoA + NAD+ <=> 3-Oxotetradecanoyl-CoA + NADH (R04739, EC 1.1.1.35). Catalysed by 3-hydroxyacyl-CoA dehydrogenase: EG346_20285.
  3-Oxotetradecanoyl-CoA <=> Lauroyl-CoA + Acetyl-CoA. Lauroyl-CoA + Acetyl-CoA <=> CoA + 3-Oxotetradecanoyl-CoA (R03858, EC 2.3.1.16). Catalysed by acetyl-CoA acyltransferase: EG346_20295.
  (S)-3-Hydroxydodecanoyl-CoA <=> 3-Oxododecanoyl-CoA. (S)-3-Hydroxydodecanoyl-CoA + NAD+ <=> 3-Oxododecanoyl-CoA + NADH + H+ (R04741, EC 1.1.1.35). Catalysed by 3-hydroxyacyl-CoA dehydrogenase: EG346_20285.
  3-Oxododecanoyl-CoA <=> Decanoyl-CoA + Acetyl-CoA. Decanoyl-CoA + Acetyl-CoA <=> CoA + 3-Oxododecanoyl-CoA (R04742, EC 2.3.1.16). Catalysed by acetyl-CoA acyltransferase: EG346_20295.
  (S)-Hydroxydecanoyl-CoA <=> 3-Oxodecanoyl-CoA. (S)-Hydroxydecanoyl-CoA + NAD+ <=> 3-Oxodecanoyl-CoA + NADH + H+ (R04743, EC 1.1.1.35). Catalysed by 3-hydroxyacyl-CoA dehydrogenase: EG346_20285.
  3-Oxodecanoyl-CoA <=> Octanoyl-CoA + Acetyl-CoA. Octanoyl-CoA + Acetyl-CoA <=> CoA + 3-Oxodecanoyl-CoA (R03778, EC 2.3.1.16). Catalysed by acetyl-CoA acyltransferase: EG346_20295.
  (S)-3-Hydroxyoctanoyl-CoA <=> 3-Oxooctanoyl-CoA. (S)-3-Hydroxyoctanoyl-CoA + NAD+ <=> 3-Oxooctanoyl-CoA + NADH + H+ (R04745, EC 1.1.1.35). Catalysed by 3-hydroxyacyl-CoA dehydrogenase: EG346_20285.
  3-Oxooctanoyl-CoA <=> Hexanoyl-CoA + Acetyl-CoA. Hexanoyl-CoA + Acetyl-CoA <=> CoA + 3-Oxooctanoyl-CoA (R04747, EC 2.3.1.16). Catalysed by acetyl-CoA acyltransferase: EG346_20295.
  (S)-Hydroxyhexanoyl-CoA <=> 3-Oxohexanoyl-CoA. (S)-Hydroxyhexanoyl-CoA + NAD+ <=> 3-Oxohexanoyl-CoA + NADH + H+ (R04748, EC 1.1.1.35). Catalysed by 3-hydroxyacyl-CoA dehydrogenase: EG346_20285.
  3-Oxohexanoyl-CoA <=> Butanoyl-CoA + Acetyl-CoA. Acetyl-CoA + Butanoyl-CoA <=> CoA + 3-Oxohexanoyl-CoA (R01177, EC 2.3.1.16, 2.3.1.9). Catalysed by acetyl-CoA C-acetyltransferase: EG346_05080, EG346_18370; acetyl-CoA acyltransferase: EG346_20295.
  (S)-3-Hydroxybutanoyl-CoA <=> Acetoacetyl-CoA. (S)-3-Hydroxybutanoyl-CoA + NAD+ <=> Acetoacetyl-CoA + NADH + H+ (R01975, EC 1.1.1.35). Catalysed by 3-hydroxyacyl-CoA dehydrogenase: EG346_20285.
  Acetoacetyl-CoA <=> Acetyl-CoA. 2 Acetyl-CoA <=> CoA + Acetoacetyl-CoA (R00238, EC 2.3.1.16, 2.3.1.9). Catalysed by acetyl-CoA C-acetyltransferase: EG346_05080, EG346_18370; acetyl-CoA acyltransferase: EG346_20295.
  Hexadecanoic acid => Palmitoyl-CoA. ATP + Hexadecanoic acid + CoA <=> AMP + Palmitoyl-CoA + Diphosphate (R01280, EC 6.2.1.3). Catalysed by long-chain-fatty-acid---CoA ligase: EG346_05675, EG346_13570, EG346_23505.
  Hexadecanoyl-[acp] => 3-Oxostearoyl-[acp]. Hexadecanoyl-[acp] + Malonyl-[acyl-carrier protein] <=> 3-Oxostearoyl-[acp] + Acyl-carrier protein + CO2 (R07762, EC 2.3.1.179, 2.3.1.41). Catalysed by 3-oxoacyl-[acyl-carrier-protein] synthase I: EG346_08175; 3-oxoacyl-[acyl-carrier-protein] synthase II: fabF, EG346_05650, EG346_05660, EG346_08255.
  3-Oxostearoyl-[acp] => (3R)-3-Hydroxyoctadecanoyl-[acyl-carrier protein]. 3-Oxostearoyl-[acp] + NADPH + H+ <=> (3R)-3-Hydroxyoctadecanoyl-[acyl-carrier protein] + NADP+ (R07763, EC 1.1.1.100). Catalysed by 3-oxoacyl-[acyl-carrier protein] reductase: EG346_05655, fabG, EG346_17285, EG346_21695.
  (3R)-3-Hydroxyoctadecanoyl-[acyl-carrier protein] => (2E)-Octadecenoyl-[acp]. (3R)-3-Hydroxyoctadecanoyl-[acyl-carrier protein] <=> (2E)-Octadecenoyl-[acp] + H2O (R07764, EC 2.3.1.-, 4.2.1.-). Catalysed by 3-hydroxyacyl-[acyl-carrier-protein] dehydratase: EG346_05665, EG346_08225, EG346_08310.
  (2E)-Octadecenoyl-[acp] => Octadecanoyl-[acyl-carrier protein]. (2E)-Octadecenoyl-[acp] + NADH + H+ <=> Octadecanoyl-[acyl-carrier protein] + NAD+ (R07765, EC 1.3.1.9). Catalysed by enoyl-[acyl-carrier protein] reductase I: EG346_20745; enoyl-[acyl-carrier protein] reductase II: EG346_24260.
  Links Octadecanoyl-[acyl-carrier protein] and Oleoyl-[acyl-carrier protein]. Octadecanoyl-[acyl-carrier protein] + 2 Reduced ferredoxin + Oxygen + 2 H+ <=> Oleoyl-[acyl-carrier protein] + 2 Oxidized ferredoxin + 2 H2O (R03370, EC 1.14.19.2). Catalysed by acyl-[acyl-carrier protein] desaturase: EG346_20640.

Modules complete in this genome:
  beta-Oxidation, acyl-CoA synthesis (M00086)
  Fatty acid biosynthesis, initiation (M00082)
  Fatty acid biosynthesis, elongation (M00083)
